# Biosynthesis of cofactors - Pantoea alfalfae (part 1 of 2)
KEGG pathway palf01240
Organism: Pantoea alfalfae (Prokaryotes > Bacteria > Enterobacteria > Pantoea)
Genes are placed on KEGG's reference pathway by orthology. The organism may not use every step.
Class: Pathway map

Heme biosynthesis, plants and bacteria, glutamate => heme (module M00121, complete in this genome)
Step 1: L-Glutamate => L-Glutamyl-tRNA(Glu). tRNA(Glu) + L-Glutamate + ATP <=> L-Glutamyl-tRNA(Glu) + Diphosphate + AMP (R05578, EC 6.1.1.17). Catalysed by glutamyl-tRNA synthetase: gltX (K6R05_05585).
Step 2: L-Glutamyl-tRNA(Glu) => (S)-4-Amino-5-oxopentanoate. L-Glutamyl-tRNA(Glu) + NADPH + H+ <=> (S)-4-Amino-5-oxopentanoate + tRNA(Glu) + NADP+ (R04109, EC 1.2.1.70). Catalysed by glutamyl-tRNA reductase: hemA (K6R05_10935).
Step 3: (S)-4-Amino-5-oxopentanoate => 5-Aminolevulinate. 5-Aminolevulinate <=> (S)-4-Amino-5-oxopentanoate (R02272, EC 5.4.3.8). Catalysed by glutamate-1-semialdehyde 2,1-aminomutase: hemL (K6R05_15235).
Step 4: 5-Aminolevulinate => Porphobilinogen. 2 5-Aminolevulinate <=> Porphobilinogen + 2 H2O (R00036, EC 4.2.1.24). Catalysed by porphobilinogen synthase: hemB (K6R05_01400).
Step 5: Porphobilinogen => Hydroxymethylbilane. 4 Porphobilinogen + H2O <=> Hydroxymethylbilane + 4 Ammonia (R00084, EC 2.5.1.61). Catalysed by hydroxymethylbilane synthase: hemC (K6R05_17925).
Step 6: Hydroxymethylbilane => Uroporphyrinogen III. Hydroxymethylbilane <=> Uroporphyrinogen III + H2O (R03165, EC 4.2.1.75). Catalysed by uroporphyrinogen-III synthase: hemD (K6R05_17930).
Step 7: Uroporphyrinogen III => Coproporphyrinogen III. Uroporphyrinogen III <=> Coproporphyrinogen III + 4 CO2 (R03197, EC 4.1.1.37). Catalysed by uroporphyrinogen decarboxylase: hemE (K6R05_17570).
Step 8: Coproporphyrinogen III => Protoporphyrinogen IX. Coproporphyrinogen III + Oxygen <=> Protoporphyrinogen IX + 2 CO2 + 2 H2O (R03220, EC 1.3.3.3). Catalysed by coproporphyrinogen III oxidase: hemF (K6R05_05440). Alternatively: Coproporphyrinogen III + 2 S-Adenosyl-L-methionine <=> Protoporphyrinogen IX + 2 CO2 + 2 L-Methionine + 2 5'-Deoxyadenosine (R06895, EC 1.3.98.3). Catalysed by oxygen-independent coproporphyrinogen III oxidase: hemN (K6R05_00440).
Step 9: Protoporphyrinogen IX => Protoporphyrin. Protoporphyrinogen IX + 3 Quinone <=> Protoporphyrin + 3 Hydroquinone (R09489, EC 1.3.5.3). Catalysed by menaquinone-dependent protoporphyrinogen oxidase: hemG (K6R05_17705).
Step 10: Protoporphyrin => Heme. Protoporphyrin + Fe2+ <=> Heme + 2 H+ (R00310, EC 4.98.1.1). Catalysed by protoporphyrin/coproporphyrin ferrochelatase: hemH (K6R05_14095).

Pimeloyl-ACP biosynthesis, BioC-BioH pathway, malonyl-ACP => pimeloyl-ACP (module M00572, complete in this genome)
Step 1: Malonyl-[acyl-carrier protein] => Malonyl-[acp] methyl ester. S-Adenosyl-L-methionine + Malonyl-[acyl-carrier protein] <=> S-Adenosyl-L-homocysteine + Malonyl-[acp] methyl ester (R09543, EC 2.1.1.197). Catalysed by malonyl-CoA O-methyltransferase: bioC (K6R05_13235).
Step 2: Malonyl-[acp] methyl ester => 3-Ketoglutaryl-[acp] methyl ester. Malonyl-[acp] methyl ester + Malonyl-[acyl-carrier protein] <=> 3-Ketoglutaryl-[acp] methyl ester + CO2 + Acyl-carrier protein (R10115, EC 2.3.1.179, 2.3.1.41). Catalysed by 3-oxoacyl-[acyl-carrier-protein] synthase I: fabB (K6R05_05885); 3-oxoacyl-[acyl-carrier-protein] synthase II: fabF (K6R05_11610), fabF (K6R05_20020).
Step 3: 3-Ketoglutaryl-[acp] methyl ester => 3-Hydroxyglutaryl-[acp] methyl ester. 3-Ketoglutaryl-[acp] methyl ester + NADPH + H+ <=> 3-Hydroxyglutaryl-[acp] methyl ester + NADP+ (R10116, EC 1.1.1.100). Catalysed by 3-oxoacyl-[acyl-carrier protein] reductase: fabG (K6R05_11620), K6R05_16515.
Step 4: 3-Hydroxyglutaryl-[acp] methyl ester => Enoylglutaryl-[acp] methyl ester. 3-Hydroxyglutaryl-[acp] methyl ester <=> Enoylglutaryl-[acp] methyl ester + H2O (R10117, EC 4.2.1.59). Catalysed by 3-hydroxyacyl-[acyl-carrier-protein] dehydratase: fabZ (K6R05_15120).
Step 5: Enoylglutaryl-[acp] methyl ester => Glutaryl-[acp] methyl ester. Enoylglutaryl-[acp] methyl ester + NADPH + H+ <=> Glutaryl-[acp] methyl ester + NADP+ (R10118, EC 1.3.1.10). Catalysed by enoyl-[acyl-carrier protein] reductase I: fabI (K6R05_08970).
Step 6: Glutaryl-[acp] methyl ester => 3-Ketopimeloyl-[acp] methyl ester. Glutaryl-[acp] methyl ester + Malonyl-[acyl-carrier protein] <=> 3-Ketopimeloyl-[acp] methyl ester + CO2 + Acyl-carrier protein (R10119, EC 2.3.1.179, 2.3.1.41). Catalysed by 3-oxoacyl-[acyl-carrier-protein] synthase I: fabB; 3-oxoacyl-[acyl-carrier-protein] synthase II: fabF.
Step 7: 3-Ketopimeloyl-[acp] methyl ester => 3-Hydroxypimeloyl-[acp] methyl ester. 3-Ketopimeloyl-[acp] methyl ester + NADPH + H+ <=> 3-Hydroxypimeloyl-[acp] methyl ester + NADP+ (R10120, EC 1.1.1.100). Catalysed by 3-oxoacyl-[acyl-carrier protein] reductase: fabG, K6R05_16515.
Step 8: 3-Hydroxypimeloyl-[acp] methyl ester => Enoylpimeloyl-[acp] methyl ester. 3-Hydroxypimeloyl-[acp] methyl ester <=> Enoylpimeloyl-[acp] methyl ester + H2O (R10121, EC 4.2.1.59). Catalysed by 3-hydroxyacyl-[acyl-carrier-protein] dehydratase: fabZ.
Step 9: Enoylpimeloyl-[acp] methyl ester => Pimeloyl-[acyl-carrier protein] methyl ester. Enoylpimeloyl-[acp] methyl ester + NADPH + H+ <=> Pimeloyl-[acyl-carrier protein] methyl ester + NADP+ (R10122, EC 1.3.1.10). Catalysed by enoyl-[acyl-carrier protein] reductase I: fabI.
Step 10: Pimeloyl-[acyl-carrier protein] methyl ester => Pimeloyl-[acyl-carrier protein]. Pimeloyl-[acyl-carrier protein] methyl ester + H2O <=> Pimeloyl-[acyl-carrier protein] + Methanol (R09725, EC 3.1.1.85). Catalysed by pimeloyl-[acyl-carrier protein] methyl ester esterase: bioH (K6R05_01780).

Riboflavin biosynthesis, plants and bacteria, GTP => riboflavin/FMN/FAD (module M00125, complete in this genome)
Step 1: GTP => 2,5-Diamino-6-(5-phospho-D-ribosylamino)pyrimidin-4(3H)-one. GTP + 4 H2O <=> Formate + 2,5-Diamino-6-(5-phospho-D-ribosylamino)pyrimidin-4(3H)-one + 2 Orthophosphate (R00425, EC 3.5.4.25). Catalysed by GTP cyclohydrolase II: ribA (K6R05_08860).
Step 2: 2,5-Diamino-6-(5-phospho-D-ribosylamino)pyrimidin-4(3H)-one => 5-Amino-6-(5'-phosphoribosylamino)uracil. 2,5-Diamino-6-(5-phospho-D-ribosylamino)pyrimidin-4(3H)-one + H2O <=> 5-Amino-6-(5'-phosphoribosylamino)uracil + Ammonia (R03459, EC 3.5.4.26). Catalysed by diaminohydroxyphosphoribosylaminopyrimidine deaminase / 5-amino-6-(5-phosphoribosylamino)uracil reductase: ribD (K6R05_14425).
Step 3: 5-Amino-6-(5'-phosphoribosylamino)uracil => 5-Amino-6-(5'-phospho-D-ribitylamino)uracil. 5-Amino-6-(5'-phospho-D-ribitylamino)uracil + NADP+ <=> 5-Amino-6-(5'-phosphoribosylamino)uracil + NADPH + H+ (R03458, EC 1.1.1.193). Catalysed by diaminohydroxyphosphoribosylaminopyrimidine deaminase / 5-amino-6-(5-phosphoribosylamino)uracil reductase: ribD.
Step 4: 5-Amino-6-(5'-phospho-D-ribitylamino)uracil => 5-Amino-6-(1-D-ribitylamino)uracil. 5-Amino-6-(5'-phospho-D-ribitylamino)uracil + H2O <=> 5-Amino-6-(1-D-ribitylamino)uracil + Orthophosphate (R07280, EC 3.1.3.104). Catalysed by FMN hydrolase / 5-amino-6-(5-phospho-D-ribitylamino)uracil phosphatase: K6R05_13815; FMN hydrolase / 5-amino-6-(5-phospho-D-ribitylamino)uracil phosphatase: yigB (K6R05_17895).
Step 5: New starting compound: D-Ribulose 5-phosphate => L-3,4-Dihydroxybutan-2-one 4-phosphate. D-Ribulose 5-phosphate <=> L-3,4-Dihydroxybutan-2-one 4-phosphate + Formate (R07281, EC 4.1.99.12). Catalysed by 3,4-dihydroxy 2-butanone 4-phosphate synthase: ribB (K6R05_03145).
Step 6: 5-Amino-6-(1-D-ribitylamino)uracil + L-3,4-Dihydroxybutan-2-one 4-phosphate => 6,7-Dimethyl-8-(D-ribityl)lumazine. 5-Amino-6-(1-D-ribitylamino)uracil + L-3,4-Dihydroxybutan-2-one 4-phosphate <=> 6,7-Dimethyl-8-(D-ribityl)lumazine + 2 H2O + Orthophosphate (R04457, EC 2.5.1.78). Catalysed by 6,7-dimethyl-8-ribityllumazine synthase: ribE (K6R05_14420), K6R05_20865.
Step 7: 6,7-Dimethyl-8-(D-ribityl)lumazine => Riboflavin. 2 6,7-Dimethyl-8-(D-ribityl)lumazine <=> Riboflavin + 5-Amino-6-(1-D-ribitylamino)uracil (R00066, EC 2.5.1.9). Catalysed by riboflavin synthase: K6R05_10465.
Step 8: Riboflavin => FMN. ATP + Riboflavin <=> ADP + FMN (R00549, EC 2.7.1.26). Catalysed by riboflavin kinase / FMN adenylyltransferase: ribF (K6R05_15790).
Step 9: FMN => FAD. ATP + FMN <=> Diphosphate + FAD (R00161, EC 2.7.7.2). Catalysed by riboflavin kinase / FMN adenylyltransferase: ribF.

Ubiquinone biosynthesis, prokaryotes, chorismate (+ polyprenyl-PP) => ubiquinol (module M00117, complete in this genome)
Step 1: Chorismate <=> 4-Hydroxybenzoate. 4-Hydroxybenzoate + Pyruvate <=> Chorismate (R01302, EC 4.1.3.40). Catalysed by chorismate lyase: ubiC (K6R05_17405).
Step 2: 4-Hydroxybenzoate + all-trans-Polyprenyl diphosphate => 4-Hydroxy-3-polyprenylbenzoate. all-trans-Polyprenyl diphosphate + 4-Hydroxybenzoate <=> 4-Hydroxy-3-polyprenylbenzoate + Diphosphate (R05000, EC 2.5.1.39). Catalysed by 4-hydroxybenzoate polyprenyltransferase: ubiA (K6R05_17400).
Step 3: 4-Hydroxy-3-polyprenylbenzoate => 2-Polyprenylphenol. 2-Polyprenylphenol + CO2 <=> 4-Hydroxy-3-polyprenylbenzoate (R04985, EC 4.1.1.98). Catalysed by 4-hydroxy-3-polyprenylbenzoate decarboxylase: ubiD (K6R05_17740); flavin prenyltransferase: K6R05_05960.
Step 4: 2-Polyprenylphenol => 2-Polyprenyl-6-hydroxyphenol. 2-Polyprenylphenol + NADPH + H+ + Oxygen <=> 2-Polyprenyl-6-hydroxyphenol + NADP+ + H2O (R08768, EC 1.14.13.240). Catalysed by 2-polyprenylphenol 6-hydroxylase: ubiI (K6R05_03750).
Step 5: 2-Polyprenyl-6-hydroxyphenol => 2-Polyprenyl-6-methoxyphenol. 2-Polyprenyl-6-hydroxyphenol + S-Adenosyl-L-methionine <=> 2-Polyprenyl-6-methoxyphenol + S-Adenosyl-L-homocysteine (R08769, EC 2.1.1.222). Catalysed by 2-polyprenyl-6-hydroxyphenyl methylase / 3-demethylubiquinone-9 3-methyltransferase: ubiG (K6R05_06160).
Step 6: 2-Polyprenyl-6-methoxyphenol => 2-Methoxy-6-all-trans-polyprenyl-1,4-benzoquinol. 2-Polyprenyl-6-methoxyphenol + Oxygen <=> 2-Methoxy-6-all-trans-polyprenyl-1,4-benzoquinol + H2O (R12658, EC 1.14.13.-). Catalysed by 2-octaprenyl-6-methoxyphenol hydroxylase: ubiH (K6R05_03745).
Step 7: 2-Methoxy-6-all-trans-polyprenyl-1,4-benzoquinol => 5-Methoxy-2-methyl-3-(all-trans-polyprenyl)benzene-1,4-diol. S-Adenosyl-L-methionine + 2-Methoxy-6-all-trans-polyprenyl-1,4-benzoquinol <=> S-Adenosyl-L-homocysteine + 5-Methoxy-2-methyl-3-(all-trans-polyprenyl)benzene-1,4-diol (R09737, EC 2.1.1.201). Catalysed by demethylmenaquinone methyltransferase / 2-methoxy-6-polyprenyl-1,4-benzoquinol methylase: ubiE (K6R05_17785).
Step 8: 5-Methoxy-2-methyl-3-(all-trans-polyprenyl)benzene-1,4-diol => 3-Demethylubiquinol. 5-Methoxy-2-methyl-3-(all-trans-polyprenyl)benzene-1,4-diol + Reduced acceptor + Oxygen <=> 3-Demethylubiquinol + Acceptor + H2O (R12067, EC 1.14.99.60). Catalysed by 3-demethoxyubiquinol 3-hydroxylase: ubiF (K6R05_13650).
Step 9: 3-Demethylubiquinol => Ubiquinol. S-Adenosyl-L-methionine + 3-Demethylubiquinol <=> S-Adenosyl-L-homocysteine + Ubiquinol (R12657, EC 2.1.1.64). Catalysed by 2-polyprenyl-6-hydroxyphenyl methylase / 3-demethylubiquinone-9 3-methyltransferase: ubiG.

Siroheme biosynthesis, glutamyl-tRNA => siroheme (module M00846, complete in this genome)
Step 1: L-Glutamyl-tRNA(Glu) => (S)-4-Amino-5-oxopentanoate. Reaction R04109 (hemA), as in step 2 of module M00121.
Step 2: (S)-4-Amino-5-oxopentanoate => 5-Aminolevulinate. Reaction R02272 (hemL), as in step 3 of module M00121.
Step 3: 5-Aminolevulinate => Porphobilinogen. Reaction R00036 (hemB), as in step 4 of module M00121.
Step 4: Porphobilinogen => Hydroxymethylbilane. Reaction R00084 (hemC), as in step 5 of module M00121.
Step 5: Hydroxymethylbilane => Uroporphyrinogen III. Reaction R03165 (hemD), as in step 6 of module M00121.
Step 6: Uroporphyrinogen III => Precorrin 2. 2 S-Adenosyl-L-methionine + Uroporphyrinogen III <=> 2 S-Adenosyl-L-homocysteine + Precorrin 2 (R03194, EC 2.1.1.107). Catalysed by uroporphyrin-III C-methyltransferase / precorrin-2 dehydrogenase / sirohydrochlorin ferrochelatase: cysG (K6R05_01935), cysG (K6R05_04195); uroporphyrin-III C-methyltransferase: cobA (K6R05_10820); uroporphyrin-III C-methyltransferase: hemX (K6R05_17935).
Step 7: Precorrin 2 => Sirohydrochlorin. Precorrin 2 + NAD+ <=> Sirohydrochlorin + NADH + H+ (R03947, EC 1.3.1.76). Catalysed by uroporphyrin-III C-methyltransferase / precorrin-2 dehydrogenase / sirohydrochlorin ferrochelatase: cysG.
Step 8: Sirohydrochlorin => Siroheme. Siroheme + 2 H+ <=> Fe2+ + Sirohydrochlorin (R02864, EC 4.99.1.4). Catalysed by uroporphyrin-III C-methyltransferase / precorrin-2 dehydrogenase / sirohydrochlorin ferrochelatase: cysG.

Tetrahydrofolate biosynthesis, GTP => THF (module M00126, complete in this genome)
Step 1: GTP => Formamidopyrimidine nucleoside triphosphate. GTP + H2O <=> Formamidopyrimidine nucleoside triphosphate (R00428, EC 3.5.4.16). Catalysed by GTP cyclohydrolase IA: folE (K6R05_06420).
Step 2: Formamidopyrimidine nucleoside triphosphate => 2,5-Diaminopyrimidine nucleoside triphosphate. Formamidopyrimidine nucleoside triphosphate + H2O <=> 2,5-Diaminopyrimidine nucleoside triphosphate + Formate (R05046, EC 3.5.4.16). Catalysed by GTP cyclohydrolase IA: folE.
Step 3: 2,5-Diaminopyrimidine nucleoside triphosphate <=> 2,5-Diamino-6-(5'-triphosphoryl-3',4'-trihydroxy-2'-oxopentyl)-amino-4-oxopyrimidine (R05048, EC 3.5.4.16). Catalysed by GTP cyclohydrolase IA: folE.
Step 4: 2,5-Diamino-6-(5'-triphosphoryl-3',4'-trihydroxy-2'-oxopentyl)-amino-4-oxopyrimidine => 7,8-Dihydroneopterin 3'-triphosphate. 7,8-Dihydroneopterin 3'-triphosphate + H2O <=> 2,5-Diamino-6-(5'-triphosphoryl-3',4'-trihydroxy-2'-oxopentyl)-amino-4-oxopyrimidine (R04639, EC 3.5.4.16). Catalysed by GTP cyclohydrolase IA: folE.
Step 5: 7,8-Dihydroneopterin 3'-triphosphate => Dihydroneopterin phosphate. 7,8-Dihydroneopterin 3'-triphosphate + H2O <=> Dihydroneopterin phosphate + Diphosphate (R04638, EC 3.6.1.67). Catalysed by dihydroneopterin triphosphate diphosphatase: nudB (K6R05_08085).
Step 6: Dihydroneopterin phosphate => 7,8-Dihydroneopterin. Reaction R04621. No gene is listed for this step.
Step 7: 7,8-Dihydroneopterin => 6-(Hydroxymethyl)-7,8-dihydropterin. 7,8-Dihydroneopterin <=> Glycolaldehyde + 6-(Hydroxymethyl)-7,8-dihydropterin (R03504, EC 4.1.2.25). Catalysed by 7,8-dihydroneopterin aldolase/epimerase/oxygenase: folB (K6R05_03105).
Step 8: 6-(Hydroxymethyl)-7,8-dihydropterin => 6-Hydroxymethyl-7,8-dihydropterin diphosphate. ATP + 6-(Hydroxymethyl)-7,8-dihydropterin <=> AMP + 6-Hydroxymethyl-7,8-dihydropterin diphosphate (R03503, EC 2.7.6.3). Catalysed by 2-amino-4-hydroxy-6-hydroxymethyldihydropteridine diphosphokinase: folK (K6R05_15295).
Step 9: From the product of step 7: 6-(Hydroxymethyl)-7,8-dihydropterin => Dihydropteroate. 6-(Hydroxymethyl)-7,8-dihydropterin + 4-Aminobenzoate <=> Dihydropteroate + H2O (R03066, EC 2.5.1.15). Catalysed by dihydropteroate synthase: folP (K6R05_16590).
Step 10: From the product of step 8: 6-Hydroxymethyl-7,8-dihydropterin diphosphate => Dihydropteroate. 6-Hydroxymethyl-7,8-dihydropterin diphosphate + 4-Aminobenzoate <=> Diphosphate + Dihydropteroate (R03067, EC 2.5.1.15). Catalysed by dihydropteroate synthase: folP.
Step 11: Dihydropteroate => Dihydrofolate. ATP + Dihydropteroate + L-Glutamate <=> ADP + Orthophosphate + Dihydrofolate (R02237, EC 6.3.2.12, 6.3.2.17). Catalysed by dihydrofolate synthase / folylpolyglutamate synthase: folC (K6R05_05940).
Step 12: Dihydrofolate <=> Tetrahydrofolate. Tetrahydrofolate + NAD+ <=> Dihydrofolate + NADH + H+ (R00936, EC 1.5.1.3). Catalysed by dihydrofolate reductase: folA (K6R05_15745). Alternatively: Tetrahydrofolate + NADP+ <=> Dihydrofolate + NADPH + H+ (R00939, EC 1.5.1.3). Catalysed by dihydrofolate reductase: folA.

Pyridoxal phosphate biosynthesis, erythrose-4P => pyridoxal-P (module M00124, complete in this genome)
Step 1: D-Erythrose 4-phosphate <=> 4-Phospho-D-erythronate. D-Erythrose 4-phosphate + NAD+ + H2O <=> 4-Phospho-D-erythronate + NADH + H+ (R01825, EC 1.2.1.72). Catalysed by D-erythrose 4-phosphate dehydrogenase: epd (K6R05_03675).
Step 2: 4-Phospho-D-erythronate <=> 2-Oxo-3-hydroxy-4-phosphobutanoate. 4-Phospho-D-erythronate + NAD+ <=> 2-Oxo-3-hydroxy-4-phosphobutanoate + NADH + H+ (R04210, EC 1.1.1.290). Catalysed by erythronate-4-phosphate dehydrogenase: pdxB (K6R05_05915).
Step 3: 2-Oxo-3-hydroxy-4-phosphobutanoate <=> O-Phospho-4-hydroxy-L-threonine. O-Phospho-4-hydroxy-L-threonine + 2-Oxoglutarate <=> 2-Oxo-3-hydroxy-4-phosphobutanoate + L-Glutamate (R05085, EC 2.6.1.52). Catalysed by phosphoserine aminotransferase: serC (K6R05_12570).
Step 4: O-Phospho-4-hydroxy-L-threonine => 2-Amino-3-oxo-4-phosphonooxybutyrate. O-Phospho-4-hydroxy-L-threonine + NAD+ <=> 2-Amino-3-oxo-4-phosphonooxybutyrate + NADH + H+ (R05681, EC 1.1.1.262). Catalysed by 4-hydroxythreonine-4-phosphate dehydrogenase: pdxA (K6R05_15720).
Step 5: 2-Amino-3-oxo-4-phosphonooxybutyrate => 3-Amino-2-oxopropyl phosphate. 2-Amino-3-oxo-4-phosphonooxybutyrate <=> 3-Amino-2-oxopropyl phosphate + CO2 (R07406, EC 1.1.1.262). Catalysed by 4-hydroxythreonine-4-phosphate dehydrogenase: pdxA.
Step 6: 3-Amino-2-oxopropyl phosphate => Pyridoxine phosphate. 3-Amino-2-oxopropyl phosphate + 1-Deoxy-D-xylulose 5-phosphate <=> Pyridoxine phosphate + Orthophosphate + 2 H2O (R05838, EC 2.6.99.2). Catalysed by pyridoxine 5-phosphate synthase: pdxJ (K6R05_04980).
Step 7: Pyridoxine phosphate => Pyridoxal phosphate. Pyridoxine phosphate + Oxygen <=> Hydrogen peroxide + Pyridoxal phosphate (R00278, EC 1.4.3.5). Catalysed by pyridoxamine 5'-phosphate oxidase: pdxH (K6R05_10190), K6R05_20130.

De novo pyrimidine biosynthesis, glutamine (+ PRPP) => UMP (module M00051, complete in this genome)
Step 1: L-Glutamine => Carbamoyl phosphate. 2 ATP + L-Glutamine + HCO3- + H2O <=> 2 ADP + Orthophosphate + L-Glutamate + Carbamoyl phosphate (R00575, EC 6.3.5.5). Catalysed by carbamoyl-phosphate synthase large subunit: carB (K6R05_15755); carbamoyl-phosphate synthase small subunit: carA (K6R05_15760).
Step 2: Carbamoyl phosphate => N-Carbamoyl-L-aspartate. Carbamoyl phosphate + L-Aspartate <=> Orthophosphate + N-Carbamoyl-L-aspartate (R01397, EC 2.1.3.2). Catalysed by aspartate carbamoyltransferase catalytic subunit: pyrB (K6R05_16390); aspartate carbamoyltransferase regulatory subunit: pyrI (K6R05_16395).
Step 3: N-Carbamoyl-L-aspartate => (S)-Dihydroorotate. (S)-Dihydroorotate + H2O <=> N-Carbamoyl-L-aspartate (R01993, EC 3.5.2.3). Catalysed by dihydroorotase: K6R05_02830, pyrC (K6R05_11765).
Step 4: (S)-Dihydroorotate => Orotate. (S)-Dihydroorotate + Quinone <=> Orotate + Hydroquinone (R01868, EC 1.3.5.2). Catalysed by dihydroorotate dehydrogenase: pyrD (K6R05_12410).
Step 5: Orotate + 5-Phospho-alpha-D-ribose 1-diphosphate => Orotidine 5'-phosphate. Orotidine 5'-phosphate + Diphosphate <=> Orotate + 5-Phospho-alpha-D-ribose 1-diphosphate (R01870, EC 2.4.2.10). Catalysed by orotate phosphoribosyltransferase: pyrE (K6R05_00575).
Step 6: Orotidine 5'-phosphate => UMP. Orotidine 5'-phosphate <=> UMP + CO2 (R00965, EC 4.1.1.23). Catalysed by orotidine-5'-phosphate decarboxylase: pyrF (K6R05_08880).

Pyrimidine ribonucleotide biosynthesis, UMP => UDP/UTP,CDP/CTP (module M00052, complete in this genome)
Step 1: UMP <=> UDP. ATP + UMP <=> ADP + UDP (R00158, EC 2.7.4.22). Catalysed by uridylate kinase: pyrH (K6R05_15165).
Step 2: UDP <=> UTP. ATP + UDP <=> ADP + UTP (R00156, EC 2.7.4.6). Catalysed by nucleoside-diphosphate kinase: ndk (K6R05_05120).
Step 3: UTP => CTP. ATP + UTP + Ammonia <=> ADP + Orthophosphate + CTP (R00571, EC 6.3.4.2). Catalysed by CTP synthase: pyrG (K6R05_04150). Alternatively: ATP + UTP + L-Glutamine + H2O <=> ADP + Orthophosphate + CTP + L-Glutamate (R00573, EC 6.3.4.2). Catalysed by CTP synthase: pyrG.
Step 4: CTP <=> CDP. ATP + CDP <=> ADP + CTP (R00570, EC 2.7.4.6). Catalysed by nucleoside-diphosphate kinase: ndk.

NAD biosynthesis, aspartate => quinolinate => NAD (module M00115, complete in this genome)
Step 1: L-Aspartate => Iminoaspartate. L-Aspartate + Oxygen <=> Iminoaspartate + Hydrogen peroxide (R00481, EC 1.4.3.16). Catalysed by L-aspartate oxidase: nadB (K6R05_04930).
Step 2: Iminoaspartate => Quinolinate. Quinolinate + 2 H2O + Orthophosphate <=> Iminoaspartate + Glycerone phosphate (R04292, EC 2.5.1.72). Catalysed by quinolinate synthase: nadA (K6R05_13350).
Step 3: Quinolinate => Nicotinate D-ribonucleotide. Nicotinate D-ribonucleotide + Diphosphate + CO2 <=> Quinolinate + 5-Phospho-alpha-D-ribose 1-diphosphate (R03348, EC 2.4.2.19). Catalysed by nicotinate-nucleotide pyrophosphorylase (carboxylating): nadC (K6R05_15485).
Step 4: Nicotinate D-ribonucleotide => Deamino-NAD+. ATP + Nicotinate D-ribonucleotide <=> Diphosphate + Deamino-NAD+ (R03005, EC 2.7.7.18). Catalysed by nicotinate-nucleotide adenylyltransferase: nadD (K6R05_13720).
Step 5: Deamino-NAD+ => NAD+. ATP + Deamino-NAD+ + Ammonia <=> AMP + Diphosphate + NAD+ (R00189, EC 6.3.1.5). Catalysed by NAD+ synthase: nadE (K6R05_10700).

Pantothenate biosynthesis, valine/L-aspartate => pantothenate (module M00119, complete in this genome)
Step 1: L-Valine <=> 3-Methyl-2-oxobutanoic acid. L-Valine + 2-Oxoglutarate <=> 3-Methyl-2-oxobutanoic acid + L-Glutamate (R01214, EC 2.6.1.42). Catalysed by branched-chain amino acid aminotransferase: K6R05_01025.
Step 2: 3-Methyl-2-oxobutanoic acid => 2-Dehydropantoate. 5,10-Methylenetetrahydrofolate + 3-Methyl-2-oxobutanoic acid + H2O <=> Tetrahydrofolate + 2-Dehydropantoate (R01226, EC 2.1.2.11). Catalysed by 3-methyl-2-oxobutanoate hydroxymethyltransferase: panB (K6R05_15300).
Step 3: 2-Dehydropantoate => (R)-Pantoate. (R)-Pantoate + NADP+ <=> 2-Dehydropantoate + NADPH + H+ (R02472, EC 1.1.1.169). Catalysed by 2-dehydropantoate 2-reductase: K6R05_06910, panE (K6R05_14370).
Step 4: New starting compound: L-Aspartate => beta-Alanine. L-Aspartate <=> beta-Alanine + CO2 (R00489, EC 4.1.1.11). Catalysed by aspartate 1-decarboxylase: panD (K6R05_15310).
